Methionine Metabolism in an organism or community that the file does not name
Subsystem of SRR9275011.asm1 (Gibbons-Lab/2021_microbiome_course_data), a genome-scale metabolic model of an organism or community that the file does not name. It holds 28 reactions and 18 genes.
The model file names no subsystems; reactions are grouped by the subsystem or pathway that their identifiers have in BiGG, VMH, KEGG or MetaCyc, so a group may be only a fragment of its pathway.

- 1,2-Dihydroxy-5-(methylthio)pent-1-en-3-one + O2 → 4-Methylthio-2-oxobutanoate + Formate + H+ in the cytosol. Acireductone dioxygenase (EC 1.13.11.54), no gene assigned. Rhea 24504, 24505; KEGG R07364; MetaNetX MNXR95227.
- 4-Methylthio-2-oxobutanoate + L-Glutamate ⇌ 2-Oxoglutarate + H+ + L-Methionine in the cytosol. Methionine transaminase (EC 2.6.1.5, 2.6.1.57), encoded by k141_76_58. Rhea 25796, 25797; KEGG R07396; MetaNetX MNXR95923.
- ATP + H2O + L-Methionine → S-Adenosyl-L-methionine + Phosphate + Diphosphate in the cytosol. Methionine adenosyltransferase (EC 2.5.1.6), encoded by k141_84_68. Rhea 21080, 21081; KEGG R00177; MetaNetX MNXR101407.
- S-Adenosyl-L-methionine + Cytosine ⇌ 5-Methylcytosine + S-Adenosyl-L-homocysteine + H+ in the cytosol. Cytosine 5 methyltransferase (EC 2.1.1.37), no gene assigned. MetaNetX MNXR97062.
- S-Adenosyl-L-homocysteine + H2O → Adenine + S-Ribosyl-L-homocysteine in the cytosol. S-adenosylhomocysteine nucleosidase (EC 3.2.2.9), encoded by k141_15_11 or k141_79_161. Rhea 17805, 17806; KEGG R00194; MetaNetX MNXR95625.
- S-Ribosyl-L-homocysteine → 4,5-dihydroxy-2,3-pentanedione + L-Homocysteine in the cytosol. S-ribosylhomocysteine cleavage enzyme (EC 4.4.1.21), encoded by k141_79_157. Rhea 17753, 17754; KEGG R01291; MetaNetX MNXR104026.
- S-Adenosyl-L-homocysteine + H2O ⇌ Adenosine + L-Homocysteine in the cytosol. Adenosylhomocysteinase (EC 3.3.1.1), encoded by k141_79_195. Rhea 21708, 21709; KEGG R00192; MetaNetX MNXR95492.
- L-Homocysteine + L-Serine → L-Cystathionine + H2O in the cytosol. Cystathionine beta synthase (EC 4.2.1.22), encoded by k141_79_153. Rhea 10112, 10113; KEGG R01290; MetaNetX MNXR97019.
- L-Cystathionine + H2O → 2-Oxobutanoate + L-Cysteine + Ammonium in the cytosol. Cystathionine g lyase (EC 4.4.1.1), encoded by k141_31_5 or k141_79_154. Rhea 14005, 14006; KEGG R01001; MetaNetX MNXR97012.
- O Acetyl L homoserine + L-Cysteine ⇌ Acetate + L-Cystathionine + H+ in the cytosol. Metb1 (rev) (EC 2.5.1.48), encoded by k141_31_5. Rhea 30931, 30932; KEGG R03217; MetaNetX MNXR95637.
- Acetate + H+ + L-Homocysteine + Sulfite + Oxidized thioredoxin → O Acetyl L homoserine + Reduced thioredoxin + Thiosulfate in the cytosol. HCYSS2, encoded by k141_52_34.
- O Acetyl L homoserine + Methanethiol → Acetate + H+ + L-Methionine in the cytosol. O acetylhomoserine  thiol  lyase (EC 2.5.1.49), encoded by k141_52_34. Rhea 10048, 10049; KEGG R00651; MetaNetX MNXR95634.
- H2O + L-Methionine → 2-Oxobutanoate + Methanethiol + Ammonium in the cytosol. Methionine g lyase (EC 4.4.1.11), encoded by k141_31_5 or k141_52_34 or k141_79_154. Rhea 23800, 23801; KEGG R00654; MetaNetX MNXR101474.
- L-Homocysteine + 5 Methyltetrahydropteroyltri L glutamate C25H36N8O12 ⇌ Tetrahydropteroyltri L glutamate C24H34N8O12 + L-Methionine in the cytosol. MS_1, encoded by k141_37_46.
- O Acetyl L homoserine + Hydrogen sulfide → Acetate + H+ + L-Homocysteine in the cytosol. O acetylhomoserine  thiol  lyase (EC 2.5.1.49), encoded by k141_31_5 or k141_52_34 or k141_79_154. Rhea 27822, 27823; KEGG R01287; MetaNetX MNXR95631.
- S-Adenosyl-L-methionine + L-Homocysteine → S-Adenosyl-L-homocysteine + H+ + L-Methionine in the cytosol. Homocysteine S-methyltransferase (EC 2.1.1.10), encoded by k141_32_25. Rhea 21820, 21821; KEGG R00650; MetaNetX MNXR100577.
- L-Homocysteine + S-Methyl-L-methionine → H+ + 2 L-Methionine in the cytosol. Homocysteine Methyltransferase (EC 2.1.1.10), no gene assigned. Rhea 26337, 26338; KEGG R11063; MetaNetX MNXR100578.
- 5-Methyltetrahydrofolate + L-Homocysteine → H+ + L-Methionine + 5,6,7,8-Tetrahydrofolate in the cytosol. Methionine synthase (EC 2.1.1.13), encoded by k141_78_11. Rhea 11172, 11173; KEGG R00946; MetaNetX MNXR101481.
- L-Homocysteine + 5 Methyltetrahydropteroyltri L glutamate C25H36N8O12 → Tetrahydropteroyltri L glutamate C24H34N8O12 + L-Methionine in the cytosol. 5 methyltetrahydropteroyltriglutamate homocysteine S methyltransferase (EC 2.1.1.14), encoded by k141_78_11. Rhea 21196, 21197; KEGG R04405; MetaNetX MNXR101555.
- Hydrogen sulfide + O-Succinyl-L-homoserine ⇌ L-Homocysteine + Succinate + H+ in the cytosol. O succinylhomoserine lyase  H2S (EC 2.5.1.-, 2.5.1.48), encoded by k141_31_5 or k141_79_154. Rhea 27826, 27827; KEGG R01288; MetaNetX MNXR104382.
- Hydrogen sulfide + O-Succinyl-L-homoserine ⇌ H+ + L-Homocysteine + Succinate in the cytosol. O-succinylhomoserine lyase (H2S) (EC 2.5.1.-, 2.5.1.48), encoded by k141_31_5 or k141_52_34. Rhea 27826, 27827; KEGG R01288; MetaNetX MNXR104382.
- L-Methionine Sulfoxide + Reduced thioredoxin → H2O + L-Methionine + Oxidized thioredoxin in the cytosol. L-methionine-S-oxide reductase (EC 1.8.4.13, 1.8.4.14), encoded by k141_76_8. KEGG R02025; MetaNetX MNXR101484.
- L-methionine-R-sulfoxide + Reduced thioredoxin → H2O + L-Methionine + Oxidized thioredoxin in the cytosol. L-methionine-R-sulfoxide reductase (EC 1.8.4.14), encoded by k141_76_8. KEGG R07608; MetaNetX MNXR138594.
- L-Cystathionine + H2O → L-Homocysteine + Ammonium + Pyruvate in the cytosol. Cystathionine b-lyase (EC 4.4.1.8), encoded by k141_27_6 or k141_30_25 or k141_31_5 or k141_41_1. Rhea 13965, 13966; KEGG R01286; MetaNetX MNXR96469.
- L-Cysteine + O-Succinyl-L-homoserine → L-Cystathionine + H+ + Succinate in the cytosol. O-succinylhomoserine lyase (L-cysteine) (EC 2.5.1.48), encoded by k141_31_5 or k141_52_34 or k141_79_154. Rhea 20397, 20398; KEGG R03260; MetaNetX MNXR104380.
- Acetyl-CoA + L-Homoserine → O Acetyl L homoserine + CoA in the cytosol. Homoserine O trans acetylase (EC 2.3.1.31), encoded by k141_50_37 or k141_52_34. Rhea 13701, 13702; KEGG R01776; MetaNetX MNXR100736.
- L-Homoserine + Succinyl-CoA → CoA + O-Succinyl-L-homoserine in the cytosol. Homoserine O-succinyltransferase (EC 2.3.1.46), encoded by k141_50_37. Rhea 22008, 22009; KEGG R01777; MetaNetX MNXR100741.
- H2O + O-Succinyl-L-homoserine → 2-Oxobutanoate + H+ + Ammonium + Succinate in the cytosol. O succinylhomoserine lyase  elimination   reversible (EC 2.5.1.48, 4.2.99.9), encoded by k141_31_5 or k141_79_154. KEGG R00999; MetaNetX MNXR104384.

Genes: k141_15_11, k141_79_161, k141_79_195, k141_52_34, k141_31_5, k141_79_154, k141_76_58, k141_27_6, k141_30_25, k141_41_1, k141_79_153, k141_32_25, k141_50_37, k141_84_68, k141_78_11, k141_76_8, k141_37_46, k141_79_157